One subsystem of F_prausnitzii_A2165 (cumbof/muODE), a genome-scale metabolic model of an organism or community that the file does not name: 6 reactions and 3 genes.

- H2O + Dodecanoyl-ACP => H+ + ACP + ddca in the cytosol. Dodecanoyl-[acyl-carrier-protein] hydrolase (EC 3.1.2.21), encoded by CP022479_1_1044 or CP022479_1_1084 or CP022479_1_402.
- H2O + Decanoyl-ACP => H+ + ACP + Decanoate in the cytosol. fatty-acyl-ACP hydrolase (EC 3.1.2.14), no gene assigned.
- H2O + Myristoyl-ACP => H+ + ACP + Myristic acid in the cytosol. fatty-acyl-ACP hydrolase (EC 3.1.2.14), no gene assigned.
- H2O + Octanoyl-ACP => H+ + ACP + octanoate in the cytosol. fatty-acyl-ACP hydrolase (EC 3.1.2.14), no gene assigned.
- H2O + Octadecanoyl-ACP => H+ + ACP + ocdca in the cytosol. fatty-acyl-ACP hydrolase (EC 3.1.2.14), no gene assigned.
- H2O + Stearoyl-[acyl-carrier protein] => H+ + ACP + ocdca in the cytosol. RXN-9548 (EC 3.1.2.14), no gene assigned.

Subsystem: bacterial bioluminescence